# Cardiolipin Biosynthesis CL(a-13:0/i-12:0/i-21:0/a-25:0)[rac] (PW381690)

Organism: Homo sapiens
Category: Metabolic

## Summary
Cardiolipin (CL) is an important component of the inner mitochondrial membrane where it constitutes about 20% of the total lipid composition. It is essential for the optimal function of numerous enzymes that are involved in mitochondrial energy metabolism (Wikipedia). Cardiolipin biosynthesis occurs mainly in the mitochondria, but there also exists an alternative synthesis route for CDP-diacylglycerol that takes place in the endoplasmic reticulum. This second route may supplement this pathway. All membrane-localized enzymes are coloured dark green in the image. First, dihydroxyacetone phosphate (or glycerone phosphate) from glycolysis is used by the cytosolic enzyme glycerol-3-phosphate dehydrogenase [NAD(+)] to synthesize sn-glycerol 3-phosphate. Second, the mitochondrial outer membrane enzyme glycerol-3-phosphate acyltransferase esterifies an acyl-group to the sn-1 position of sn-glycerol 3-phosphate to form 1-acyl-sn-glycerol 3-phosphate (lysophosphatidic acid or LPA). Third, the enzyme 1-acyl-sn-glycerol-3-phosphate acyltransferase converts LPA into phosphatidic acid (PA or 1,2-diacyl-sn-glycerol 3-phosphate) by esterifying an acyl-group to the sn-2 position of the glycerol backbone. PA is then transferred to the inner mitochondrial membrane to continue cardiolipin synthesis. Fourth, magnesium-dependent phosphatidate cytidylyltransferase catalyzes the conversion of PA into CDP-diacylglycerol. Fifth, CDP-diacylglycerol--glycerol-3-phosphate 3-phosphatidyltransferase synthesizes phosphatidylglycerophosphate (PGP). Sixth, phosphatidylglycerophosphatase and protein-tyrosine phosphatase dephosphorylates PGP to form phosphatidylglycerol (PG). Last, cardiolipin synthase catalyzes the synthesis of cardiolipin by transferring a phosphatidyl group from a second CDP-diacylglycerol to PG. It requires a divalent metal cation cofactor.

## Proteins
Glycerol-3-phosphate dehydrogenase [NAD(+)], cytoplasmic (GPD1, P21695); 1-Acyl-sn-glycerol-3-phosphate acyltransferase epsilon (AGPAT5, Q9NUQ2); Phosphatidate cytidylyltransferase 2 (CDS2, O95674); CDP-diacylglycerol--glycerol-3-phosphate 3-phosphatidyltransferase, mitochondrial (PGS1, Q32NB8); Phosphatidylglycerophosphatase and protein-tyrosine phosphatase 1 (PTPMT1, Q8WUK0); Cardiolipin synthase (CRLS1, Q9UJA2); Glycerol-3-phosphate acyltransferase

## Genes in the diagram
GPAM

## Metabolites
Anteisotridecanoyl-CoA; CDP-DG(a-13:0/i-12:0); CDP-DG(i-21:0/a-25:0); Coenzyme A; Cytidine monophosphate; Cytidine triphosphate; Dihydroxyacetone phosphate; Glycerol 3-phosphate; Hydrogen Ion; Isododecanoyl-CoA; LysoPA(a-13:0/0:0); NAD; NADH; PA(a-13:0/i-12:0); PG(16:0/16:0); PGP(a-13:0/i-12:0); Phosphate; Pyrophosphate; Water

## Reactions among these elements
1. Dihydroxyacetone phosphate + NADH => Glycerol 3-phosphate + NAD; catalyst: Glycerol-3-phosphate dehydrogenase [NAD(+)], cytoplasmic (GPD1)
2. Anteisotridecanoyl-CoA + Glycerol 3-phosphate => Coenzyme A + LysoPA(a-13:0/0:0); catalyst: Glycerol-3-phosphate acyltransferase (GPAM)
3. LysoPA(a-13:0/0:0) + Isododecanoyl-CoA => PA(a-13:0/i-12:0) + Coenzyme A; catalyst: 1-Acyl-sn-glycerol-3-phosphate acyltransferase epsilon (AGPAT5)
4. Cytidine triphosphate + PA(a-13:0/i-12:0) => Pyrophosphate + CDP-DG(a-13:0/i-12:0); catalyst: Phosphatidate cytidylyltransferase 2 (CDS2)
5. CDP-DG(a-13:0/i-12:0) + Glycerol 3-phosphate => PGP(a-13:0/i-12:0) + Cytidine monophosphate; catalyst: CDP-diacylglycerol--glycerol-3-phosphate 3-phosphatidyltransferase, mitochondrial (PGS1)

## References
PMID 16678169, PMID 21173190, PMID 22409430, PMID 18238778